Generated by homology with MetaCyc database (JunGeng/Microbiota-D3): gluconeogenesis I
Organism: Streptococcus sp. oral taxon 071 str. 73H25AP
6 reactions and 6 genes.

1. fructose-bisphosphate aldolase;fructose-1,6-bisphosphate aldolase;D-fructose-1,6-bisphosphate D-glyceraldehyde-3-phosphate-lyase (glycerone-phosphate-forming);fructose bisphosphate aldolase;D-fructose 1,6-bisphosphate aldolase (F16ALDOLASE-RXN), EC 4.1.2.13
   beta-D-fructose 1,6-bisphosphate <=> glycerone phosphate + D-glyceraldehyde 3-phosphate  (system)
   Genes: WP_001019007.1
   Rhea 14732; KEGG R01068

2. triose phosphate isomerase;D-glyceraldehyde-3-phosphate aldose-ketose-isomerase;triosephosphate isomerase;triose-phosphate isomerase (TRIOSEPISOMERIZATION-RXN), EC 5.3.1.1
   D-glyceraldehyde 3-phosphate <=> glycerone phosphate  (system)
   Genes: WP_000087901.1
   Rhea 18588; KEGG R01015

3. glyceraldehyde-3-phosphate dehydrogenase;NAD-dependent glyceraldehyde-3-phosphate dehydrogenase;NAD+-dependent glyceraldehyde-3-phosphate dehydrogenase;glyceraldehyde 3-phosphate dehydrogenase (GAPOXNPHOSPHN-RXN), EC 1.2.1.12
   D-glyceraldehyde 3-phosphate + NAD+ + phosphate <=> 3-phospho-D-glyceroyl-phosphate + NADH + H+  (system)
   Genes: WP_000260673.1
   Rhea 10303; KEGG R01061

4. phosphoglycerate kinase;3-phosphoglycerate kinase (PHOSGLYPHOS-RXN), EC 2.7.2.3
   ATP + 3-phospho-D-glycerate <=> ADP + 3-phospho-D-glyceroyl-phosphate  (system)
   Genes: WP_001096767.1
   Rhea 14804; KEGG R01512

5. enolase;phosphoglycerate enolase;phosphopyruvate hydratase (2PGADEHYDRAT-RXN), EC 4.2.1.11
   2-phospho-D-glycerate <=> phosphoenolpyruvate + H2O  (system)
   Genes: WP_000022823.1
   Rhea 10167; KEGG R00658

6. phosphohexose isomerase;phosphoglucose isomerase;glucose-6-phosphate isomerase;Glucose-6-phosphate isomerase;glucose 6-phosphate isomerase (PGLUCISOM-RXN), EC 5.3.1.9
   D-glucose-6-phosphate <=> beta-D-fructofuranose 6-phosphate  (system)
   Genes: WP_000018252.1
   Rhea 11819; KEGG R00771